One subsystem of AGORA2 Escherichia coli MS 45 1, a genome-scale metabolic model of Escherichia coli MS 45 1, version 2.01: 3 reactions and 2 genes.

- 6,7-dihydrobiopterin + proton + Nicotinamide adenine dinucleotide - reduced → Nicotinamide adenine dinucleotide + 5,6,7,8-tetrahydrobiopterin in the cytosol. 6, 7-Dihydropteridine Reductase (EC 1.5.1.34), encoded by HMPREF9531_RS04645. MetaNetX MNXR97436.
- GTP + Water → 7,8-dihydroneopterin 3-triphosphate(4-) + Formate + proton in the cytosol. GTP Cyclohydrolase I (EC 3.5.4.16), encoded by 749528.3.2550_1.peg. Rhea 17476; KEGG R00424; MetaNetX MNXR100453.
- 6,7-dihydrobiopterin + proton + Nicotinamide adenine dinucleotide phosphate - reduced → Nicotinamide adenine dinucleotide phosphate + 5,6,7,8-tetrahydrobiopterin in the cytosol. NADPH:6, 7-Dihydropteridine Oxidoreductase Ec:1.5.1.34, encoded by HMPREF9531_RS04645. MetaNetX MNXR105334.

Genes: HMPREF9531_RS04645, 749528.3.2550_1.peg

Subsystem: Tetrahydrobiopterin metabolism